Transport, Outer Membrane Porin in an organism or community that the file does not name
Subsystem of GCF_022693485.1 (pascalaldo/bigg_models_data), a genome-scale metabolic model of an organism or community that the file does not name. It holds 23 reactions and 2 genes.
The model file names no subsystems; reactions are grouped by the subsystem or pathway that their identifiers have in BiGG, VMH, KEGG or MetaCyc, so a group may be only a fragment of its pathway.

1. CO2 transport via diffusion (extracellular to periplasm)
   CO2 [extracellular space] ⇌ CO2 [periplasm]
   Genes: none (spontaneous)

2. Iron (II) transport via diffusion (extracellular to periplasm)
   Fe2+ [extracellular space] ⇌ Fe2+ [periplasm]
   Genes: CLOINNGCF_022693485_09660

3. Hydrogen peroxide transport via diffusion (external)
   Hydrogen peroxide [extracellular space] ⇌ Hydrogen peroxide [periplasm]
   Genes: none (spontaneous)

4. H2O transport via diffusion (extracellular to periplasm)
   H2O [extracellular space] ⇌ H2O [periplasm]
   Genes: none (spontaneous)

5. Methanol transport via diffusion (extracellular to periplasm)
   Methanol [extracellular space] ⇌ Methanol [periplasm]
   Genes: none (spontaneous)

6. Magnesium (Mg+2) transport via diffusion (extracellular to periplasm)
   Magnesium [extracellular space] ⇌ Magnesium [periplasm]
   Genes: CLOINNGCF_022693485_12335

7. Ammonia transport via diffusion (extracellular to periplasm)
   Ammonium [extracellular space] ⇌ Ammonium [periplasm]
   Genes: none (spontaneous)

8. Oxygen transport via diffusion (extracellular to periplasm)
   O2 [extracellular space] ⇌ O2 [periplasm]
   Genes: none (spontaneous)

Boundary reactions, extracellular space, both ways: Adenine; 2-Aminoethylphosphonate; N-Acetyl-D-glucosamine(anhydrous)N-Acetylmuramic acid; Cadmium; D-Fructose; D Galactosamine C6H13NO5; Beta D-Galactose; L-alanine-L-glutamate; 2(alpha-D-Mannosyl)-D-glycerate; D-Mannitol; Ornithine; L-Prolinylglycine; Selenate; Trehalose; Urea.